Nucleotide metabolism - Streptomyces spectabilis
KEGG pathway sspb01232
Organism: Streptomyces spectabilis (Prokaryotes > Bacteria > Actinomycetota > Streptomyces)
The steps and any description are KEGG's general ones. This genome's genes are matched to them by orthology.
Class: Pathway map

## Deoxyribonucleotide biosynthesis, ADP/GDP/CDP/UDP => dATP/dGTP/dCTP/dUTP (module M00053, complete in this genome)
Step 1: ADP => dADP. dADP + Thioredoxin disulfide + H2O <=> Thioredoxin + ADP (R02017, EC 1.17.4.1). Catalysed by ribonucleoside-diphosphate reductase alpha chain: CP982_27745, CP982_30715; ribonucleoside-diphosphate reductase beta chain: CP982_27740.
Step 2: dADP <=> dATP. ATP + dADP <=> ADP + dATP (R01137, EC 2.7.4.6). Catalysed by nucleoside-diphosphate kinase: CP982_15760.
Step 3: New starting compound: GDP => dGDP. dGDP + Thioredoxin disulfide + H2O <=> GDP + Thioredoxin (R02019, EC 1.17.4.1). Catalysed by ribonucleoside-diphosphate reductase alpha chain: CP982_27745, CP982_30715; ribonucleoside-diphosphate reductase beta chain: CP982_27740.
Step 4: dGDP <=> dGTP. ATP + dGDP <=> ADP + dGTP (R01857, EC 2.7.4.6). Catalysed by nucleoside-diphosphate kinase: CP982_15760.
Step 5: New starting compound: CDP => dCDP. dCDP + Thioredoxin disulfide + H2O <=> Thioredoxin + CDP (R02024, EC 1.17.4.1). Catalysed by ribonucleoside-diphosphate reductase alpha chain: CP982_27745, CP982_30715; ribonucleoside-diphosphate reductase beta chain: CP982_27740.
Step 6: dCDP <=> dCTP. ATP + dCDP <=> ADP + dCTP (R02326, EC 2.7.4.6). Catalysed by nucleoside-diphosphate kinase: CP982_15760.
Step 7: New starting compound: UDP <=> dUDP. dUDP + Thioredoxin disulfide + H2O <=> Thioredoxin + UDP (R02018, EC 1.17.4.1). Catalysed by ribonucleoside-diphosphate reductase alpha chain: CP982_27745, CP982_30715; ribonucleoside-diphosphate reductase beta chain: CP982_27740.
Step 8: dUDP <=> dUTP. ATP + dUDP <=> ADP + dUTP (R02331, EC 2.7.4.6). Catalysed by nucleoside-diphosphate kinase: CP982_15760.

## Pyrimidine deoxyribonucleotide biosynthesis, UDP => dTTP (module M00938, complete in this genome)
Step 1: UDP <=> dUDP. Reaction R02018 (CP982_27745, CP982_30715, CP982_27740), as in step 7 of module M00053.
Step 2: dUDP <=> dUTP. Reaction R02331 (CP982_15760), as in step 8 of module M00053.
Step 3: dUTP => dUMP. dUTP + H2O <=> dUMP + Diphosphate (R02100, EC 3.6.1.23). Catalysed by dUTP diphosphatase: CP982_31035.
Step 4: dUMP => dTMP. dUMP + 5,10-Methylenetetrahydrofolate <=> Dihydrofolate + dTMP (R02101, EC 2.1.1.45). Catalysed by thymidylate synthase: CP982_05265.
Step 5: dTMP => dTDP. ATP + dTMP <=> ADP + dTDP (R02094, EC 2.7.4.9). Catalysed by dTMP kinase: CP982_23380.
Step 6: dTDP <=> dTTP. ATP + dTDP <=> ADP + dTTP (R02093, EC 2.7.4.6). Catalysed by nucleoside-diphosphate kinase: CP982_15760.

## Guanine ribonucleotide biosynthesis, IMP => GDP,GTP (module M00050, complete in this genome)
Step 1: IMP => Xanthosine 5'-phosphate. IMP + NAD+ + H2O <=> Xanthosine 5'-phosphate + NADH + H+ (R01130, EC 1.1.1.205). Catalysed by IMP dehydrogenase: guaB (CP982_25525), CP982_25530.
Step 2: Xanthosine 5'-phosphate => GMP. ATP + Xanthosine 5'-phosphate + Ammonia <=> AMP + Diphosphate + GMP (R01230, EC 6.3.5.2). Catalysed by GMP synthase (glutamine-hydrolysing): CP982_25610. Alternatively: ATP + Xanthosine 5'-phosphate + L-Glutamine + H2O <=> AMP + Diphosphate + GMP + L-Glutamate (R01231, EC 6.3.5.2). Catalysed by GMP synthase (glutamine-hydrolysing): CP982_25610.
Step 3: GMP <=> GDP. ATP + GMP <=> ADP + GDP (R00332, EC 2.7.4.8). Catalysed by guanylate kinase: CP982_08720.
Step 4: GDP <=> GTP. ATP + GDP <=> ADP + GTP (R00330, EC 2.7.4.6). Catalysed by nucleoside-diphosphate kinase: CP982_15760.

## Pyrimidine ribonucleotide biosynthesis, UMP => UDP/UTP,CDP/CTP (module M00052, complete in this genome)
Step 1: UMP <=> UDP. ATP + UMP <=> ADP + UDP (R00158, EC 2.7.4.22). Catalysed by uridylate kinase: CP982_29990.
Step 2: UDP <=> UTP. ATP + UDP <=> ADP + UTP (R00156, EC 2.7.4.6). Catalysed by nucleoside-diphosphate kinase: CP982_15760.
Step 3: UTP => CTP. ATP + UTP + Ammonia <=> ADP + Orthophosphate + CTP (R00571, EC 6.3.4.2). Catalysed by CTP synthase: CP982_10485. Alternatively: ATP + UTP + L-Glutamine + H2O <=> ADP + Orthophosphate + CTP + L-Glutamate (R00573, EC 6.3.4.2). Catalysed by CTP synthase: CP982_10485.
Step 4: CTP <=> CDP. ATP + CDP <=> ADP + CTP (R00570, EC 2.7.4.6). Catalysed by nucleoside-diphosphate kinase: CP982_15760.

## Adenine ribonucleotide degradation, AMP => Urate (module M00958, complete in this genome)
Step 1: AMP => IMP. Reaction R00181. No gene is listed for this step.
Step 2: IMP => Inosine. IMP + H2O <=> Inosine + Orthophosphate (R01126, EC 3.1.3.5). Catalysed by 5'-nucleotidase: CP982_20395; 5'-nucleotidase: CP982_16895.
Step 3: From the substrate of step 1: AMP => Adenosine. AMP + H2O <=> Adenosine + Orthophosphate (R00183, EC 3.1.3.5). Catalysed by 5'-nucleotidase: CP982_20395; 5'-nucleotidase: CP982_16895.
Step 4: Adenosine => Inosine. Adenosine + H2O <=> Inosine + Ammonia (R01560, EC 3.5.4.4). Catalysed by adenosine deaminase: add (CP982_04030), CP982_25110, CP982_26335; purine-nucleoside/S-methyl-5'-thioadenosine phosphorylase / adenosine deaminase: pgeF (CP982_12215).
Step 5: Inosine <=> Hypoxanthine. Inosine + Orthophosphate <=> Hypoxanthine + alpha-D-Ribose 1-phosphate (R01863, EC 2.4.2.1). Catalysed by purine-nucleoside phosphorylase: CP982_26420; purine-nucleoside/S-methyl-5'-thioadenosine phosphorylase / adenosine deaminase: pgeF.
Step 6: Hypoxanthine => Xanthine. Hypoxanthine + NAD+ + H2O <=> Xanthine + NADH + H+ (R01768, EC 1.17.1.4). Catalysed by xanthine dehydrogenase YagR molybdenum-binding subunit: CP982_37445, CP982_40385; xanthine dehydrogenase YagS FAD-binding subunit: CP982_37440, CP982_40390; xanthine dehydrogenase YagT iron-sulfur-binding subunit: CP982_37435, CP982_40395.
Step 7: Xanthine => Urate. Xanthine + NAD+ + H2O <=> Urate + NADH + H+ (R02103, EC 1.17.1.4). Catalysed by xanthine dehydrogenase YagR molybdenum-binding subunit: CP982_37445, CP982_40385; xanthine dehydrogenase YagS FAD-binding subunit: CP982_37440, CP982_40390; xanthine dehydrogenase YagT iron-sulfur-binding subunit: CP982_37435, CP982_40395.

## Adenine ribonucleotide biosynthesis, IMP => ADP,ATP (module M00049, complete in this genome)
Step 1: IMP => N6-(1,2-Dicarboxyethyl)-AMP. GTP + IMP + L-Aspartate <=> GDP + Orthophosphate + N6-(1,2-Dicarboxyethyl)-AMP (R01135, EC 6.3.4.4). Catalysed by adenylosuccinate synthase: CP982_22870.
Step 2: N6-(1,2-Dicarboxyethyl)-AMP => AMP. N6-(1,2-Dicarboxyethyl)-AMP <=> Fumarate + AMP (R01083, EC 4.3.2.2). Catalysed by adenylosuccinate lyase: CP982_06700.
Step 3: AMP <=> ADP. ATP + AMP <=> 2 ADP (R00127, EC 2.7.4.3). Catalysed by adenylate kinase: CP982_00765, CP982_25325.
Step 4: ADP <=> ATP. ATP + NDP <=> ADP + Nucleoside triphosphate (R00331, EC 2.7.4.6). Catalysed by nucleoside-diphosphate kinase: CP982_15760.

## Guanine ribonucleotide degradation, GMP => Urate (module M00959, partly present)
Step 1: GMP => Guanosine. GMP + H2O <=> Guanosine + Orthophosphate (R01227, EC 3.1.3.5). Catalysed by 5'-nucleotidase: CP982_20395; 5'-nucleotidase: CP982_16895.
Step 2: Guanosine <=> Guanine. Guanosine + Orthophosphate <=> Guanine + alpha-D-Ribose 1-phosphate (R02147, EC 2.4.2.1). Catalysed by purine-nucleoside phosphorylase: CP982_26420; purine-nucleoside/S-methyl-5'-thioadenosine phosphorylase / adenosine deaminase: pgeF.
Step 3: Guanine => Xanthine. Reaction R01676. No gene is listed for this step.
Step 4: Xanthine => Urate. Reaction R02103 (CP982_37445, CP982_40385, CP982_37440, CP982_40390, CP982_37435, CP982_40395), as in step 7 of module M00958.

## Further reactions
- Adenine <=> AMP. AMP + Diphosphate <=> Adenine + 5-Phospho-alpha-D-ribose 1-diphosphate (R00190, EC 2.4.2.7). Catalysed by adenine phosphoribosyltransferase: CP982_08885.
- Adenine => Hypoxanthine. Adenine + H2O <=> Hypoxanthine + Ammonia (R01244, EC 3.5.4.2). Catalysed by adenine deaminase: CP982_15395.
- Hypoxanthine => IMP. IMP + Diphosphate <=> Hypoxanthine + 5-Phospho-alpha-D-ribose 1-diphosphate (R01132, EC 2.4.2.8). Catalysed by hypoxanthine phosphoribosyltransferase: hpt (CP982_23610).
- GMP => IMP. IMP + Ammonia + NADP+ <=> GMP + NADPH + H+ (R01134, EC 1.7.1.7). Catalysed by GMP reductase: CP982_08630.
- dGTP => Deoxyguanosine. dGTP + H2O <=> Deoxyguanosine + Triphosphate (R01856, EC 3.1.5.1). Catalysed by dGTPase: CP982_14955.
- dGMP => Deoxyguanosine. dGMP + H2O <=> Deoxyguanosine + Orthophosphate (R01968, EC 3.1.3.5). Catalysed by 5'-nucleotidase: CP982_20395; 5'-nucleotidase: CP982_16895.
- Deoxyguanosine <=> Guanine. Deoxyguanosine + Orthophosphate <=> Guanine + 2-Deoxy-D-ribose 1-phosphate (R01969, EC 2.4.2.1). Catalysed by purine-nucleoside phosphorylase: CP982_26420.
- Guanine => GMP. GMP + Diphosphate <=> Guanine + 5-Phospho-alpha-D-ribose 1-diphosphate (R01229, EC 2.4.2.8). Catalysed by hypoxanthine phosphoribosyltransferase: hpt.
- dGMP <=> dGDP. ATP + dGMP <=> ADP + dGDP (R02090, EC 2.7.4.8). Catalysed by guanylate kinase: CP982_08720.
- Cytosine => Uracil. Cytosine + H2O <=> Uracil + Ammonia (R00974, EC 3.5.4.1). Catalysed by cytosine/creatinine deaminase: CP982_25055; cytosine/creatinine deaminase: CP982_03315.
- Uracil => UMP. UMP + Diphosphate <=> Uracil + 5-Phospho-alpha-D-ribose 1-diphosphate (R00966, EC 2.4.2.9). Catalysed by uracil phosphoribosyltransferase: CP982_20945; pyrimidine operon attenuation protein / uracil phosphoribosyltransferase: pyrR (CP982_08765).
- UMP => Uridine. UMP + H2O <=> Uridine + Orthophosphate (R00963, EC 3.1.3.5). Catalysed by 5'-nucleotidase: CP982_20395; 5'-nucleotidase: CP982_16895.
- Uridine => UMP. ATP + Uridine <=> ADP + UMP (R00964, EC 2.7.1.48). Catalysed by uridine kinase: CP982_26375.
- Uridine => UMP. GTP + Uridine <=> GDP + UMP (R00968, EC 2.7.1.48). Catalysed by uridine kinase: CP982_26375.
- Uridine => Uracil. Uridine + H2O <=> Uracil + D-Ribose (R01080, EC 3.2.2.3). Catalysed by inosine/uridine nucleosidase: CP982_40355.
- Uridine <=> Uracil. Uridine + Orthophosphate <=> Uracil + alpha-D-Ribose 1-phosphate (R01876, EC 2.4.2.3). Catalysed by uridine phosphorylase: CP982_09690.
- CMP => Cytidine. CMP + H2O <=> Cytidine + Orthophosphate (R00511, EC 3.1.3.5). Catalysed by 5'-nucleotidase: CP982_20395; 5'-nucleotidase: CP982_16895.
- Cytidine => CMP. ATP + Cytidine <=> ADP + CMP (R00513, EC 2.7.1.48). Catalysed by uridine kinase: CP982_26375.
- CMP <=> CDP. ATP + CMP <=> ADP + CDP (R00512, EC 2.7.4.25). Catalysed by CMP/dCMP kinase: CP982_10405.
- Cytidine => CMP. GTP + Cytidine <=> GDP + CMP (R00517, EC 2.7.1.48). Catalysed by uridine kinase: CP982_26375.
- Cytidine => Uridine. Cytidine + H2O <=> Uridine + Ammonia (R01878, EC 3.5.4.5). Catalysed by cytidine deaminase: CP982_26295, CP982_38800.
- dUMP => dUDP. ATP + dUMP <=> ADP + dUDP (R02098, EC 2.7.4.9). Catalysed by dTMP kinase: CP982_23380.
- dUMP => Deoxyuridine. dUMP + H2O <=> Deoxyuridine + Orthophosphate (R02102, EC 3.1.3.5). Catalysed by 5'-nucleotidase: CP982_20395; 5'-nucleotidase: CP982_16895.
- Deoxyuridine => dUMP. ATP + Deoxyuridine <=> ADP + dUMP (R02099, EC 2.7.1.21). Catalysed by thymidine kinase: CP982_30960.
- dCMP => Deoxycytidine. dCMP + H2O <=> Deoxycytidine + Orthophosphate (R01664, EC 3.1.3.5). Catalysed by 5'-nucleotidase: CP982_20395; 5'-nucleotidase: CP982_16895.
- dCMP <=> dCDP. ATP + dCMP <=> ADP + dCDP (R01665, EC 2.7.4.25). Catalysed by CMP/dCMP kinase: CP982_10405.
- Deoxycytidine => Deoxyuridine. Deoxycytidine + H2O <=> Deoxyuridine + Ammonia (R02485, EC 3.5.4.5). Catalysed by cytidine deaminase: CP982_26295, CP982_38800.
- dCTP => dUTP. dCTP + H2O <=> dUTP + Ammonia (R02325, EC 3.5.4.13). Catalysed by dCTP deaminase: CP982_22600.
- dTMP => Thymidine. dTMP + H2O <=> Thymidine + Orthophosphate (R01569, EC 3.1.3.5). Catalysed by 5'-nucleotidase: CP982_20395; 5'-nucleotidase: CP982_16895.
- Thymidine => dTMP. ATP + Thymidine <=> ADP + dTMP (R01567, EC 2.7.1.21). Catalysed by thymidine kinase: CP982_30960.
- Thymidine <=> Thymine. Thymidine + Orthophosphate <=> Thymine + 2-Deoxy-D-ribose 1-phosphate (R01570, EC 2.4.2.4). Catalysed by thymidine phosphorylase: CP982_26300.
- dTTP => dTMP. dTTP + H2O <=> dTMP + Diphosphate (R11323, EC 3.6.1.-). Catalysed by nucleoside triphosphate pyrophosphatase: CP982_26455.
- Inosine => Hypoxanthine. Inosine + H2O <=> Hypoxanthine + D-Ribose (R01770, EC 3.2.2.2). Catalysed by inosine/uridine nucleosidase: CP982_40355.
- Adenosine <=> AMP. ATP + Adenosine <=> ADP + AMP (R00185, EC 2.7.1.20). Catalysed by adenosine kinase: CP982_12625.
- Adenosine <=> Adenine. Adenosine + Orthophosphate <=> Adenine + alpha-D-Ribose 1-phosphate (R01561, EC 2.4.2.1). Catalysed by purine-nucleoside phosphorylase: CP982_26420; purine-nucleoside/S-methyl-5'-thioadenosine phosphorylase / adenosine deaminase: pgeF.
- Xanthine => Xanthosine 5'-phosphate. Xanthosine 5'-phosphate + Diphosphate <=> Xanthine + 5-Phospho-alpha-D-ribose 1-diphosphate (R02142, EC 2.4.2.8). Catalysed by hypoxanthine phosphoribosyltransferase: hpt.
- Xanthosine 5'-phosphate => Xanthosine. Xanthosine 5'-phosphate + H2O <=> Xanthosine + Orthophosphate (R02719, EC 3.1.3.5). Catalysed by 5'-nucleotidase: CP982_20395; 5'-nucleotidase: CP982_16895.
- Xanthosine <=> Xanthine. Xanthosine + Orthophosphate <=> Xanthine + alpha-D-Ribose 1-phosphate (R02297, EC 2.4.2.1). Catalysed by purine-nucleoside phosphorylase: CP982_26420.
- UTP => UMP. UTP + H2O <=> UMP + Diphosphate (R00662, EC 3.6.1.-). Catalysed by nucleoside triphosphate pyrophosphatase: CP982_26455.
- CTP => CMP. CTP + H2O <=> CMP + Diphosphate (R00515, EC 3.6.1.-). Catalysed by nucleoside triphosphate pyrophosphatase: CP982_26455.
- XTP => Xanthosine 5'-phosphate. XTP + H2O <=> Xanthosine 5'-phosphate + Diphosphate (R02720, EC 3.6.1.66). Catalysed by XTP/dITP diphosphohydrolase: rdgB (CP982_17175).
- dIDP <=> dITP. ATP + dIDP <=> ADP + dITP (R03530, EC 2.7.4.6). Catalysed by nucleoside-diphosphate kinase: CP982_15760.
- dITP => 2'-Deoxyinosine 5'-phosphate. dITP + H2O <=> 2'-Deoxyinosine 5'-phosphate + Diphosphate (R03531, EC 3.6.1.66). Catalysed by XTP/dITP diphosphohydrolase: rdgB.
- 2'-Deoxyinosine 5'-phosphate => Deoxyinosine. 2'-Deoxyinosine 5'-phosphate + H2O <=> Deoxyinosine + Orthophosphate (R12958, EC 3.1.3.5). Catalysed by 5'-nucleotidase: CP982_20395; 5'-nucleotidase: CP982_16895.
- Deoxyinosine <=> Hypoxanthine. Deoxyinosine + Orthophosphate <=> Hypoxanthine + 2-Deoxy-D-ribose 1-phosphate (R02748, EC 2.4.2.1). Catalysed by purine-nucleoside phosphorylase: CP982_26420.
- IDP <=> ITP. ATP + IDP <=> ADP + ITP (R00722, EC 2.7.4.6). Catalysed by nucleoside-diphosphate kinase: CP982_15760.
- dAMP <=> dADP. ATP + dAMP <=> ADP + dADP (R01547, EC 2.7.4.3). Catalysed by adenylate kinase: CP982_00765, CP982_25325.
- dAMP => Deoxyadenosine. dAMP + H2O <=> Deoxyadenosine + Orthophosphate (R02088, EC 3.1.3.5). Catalysed by 5'-nucleotidase: CP982_20395; 5'-nucleotidase: CP982_16895.
- Deoxyadenosine => Deoxyinosine. Deoxyadenosine + H2O <=> Deoxyinosine + Ammonia (R02556, EC 3.5.4.4). Catalysed by adenosine deaminase: add, CP982_25110, CP982_26335.
- Deoxyadenosine <=> Adenine. Deoxyadenosine + Orthophosphate <=> Adenine + 2-Deoxy-D-ribose 1-phosphate (R02557, EC 2.4.2.1). Catalysed by purine-nucleoside phosphorylase: CP982_26420.

## Modules complete in this genome
- Adenine ribonucleotide biosynthesis, IMP => ADP,ATP (M00049)
- Guanine ribonucleotide biosynthesis, IMP => GDP,GTP (M00050)
- Pyrimidine ribonucleotide biosynthesis, UMP => UDP/UTP,CDP/CTP (M00052)
- Deoxyribonucleotide biosynthesis, ADP/GDP/CDP/UDP => dATP/dGTP/dCTP/dUTP (M00053)
- Pyrimidine deoxyribonucleotide biosynthesis, UDP => dTTP (M00938)
- Adenine ribonucleotide degradation, AMP => Urate (M00958)
